Others in an organism or community that the file does not name
Subsystem of Salmonella_KBase_DEMETER (hzauzqy/Exogenous-Nutrients), a genome-scale metabolic model of an organism or community that the file does not name. It holds 4 reactions and 4 genes.

reaction | equation | compartment | EC | gene rule | PMID
CRNCDH: Carnityl-CoA dehydratse | L-Carnitinyl-CoA <=> crotonobetainyl-CoA + H2O | cytosol | 4.2.1.149 | Salmonella_bongori_N268_08.fna_assembly.RAST.CDS.59 | -
DHBS: 2,3-dihydroxybenzoate adenylate synthase | 2,3-Dihydroxybenzoate + ATP + H+ => (2,3-Dihydroxybenzoyl)adenylate + Diphosphate | cytosol | 2.7.7.58 | Salmonella_bongori_N268_08.fna_assembly.RAST.CDS.572 | -
PRODTHLOX: NADPH protein-disulfide oxidoreductase | NADP+ + Protein dithiol <=> H+ + NADPH + Protein disulfide | cytosol | - | Salmonella_bongori_N268_08.fna_assembly.RAST.CDS.4375 | -
TRDOXOX: Peptide-methionine thioredoxin-disulfide S-oxidoreductase | H2O + Peptide-L-methionine + Oxidized thioredoxin <=> Peptide-L-methionine (R)-S-oxide + Reduced thioredoxin | cytosol | - | Salmonella_bongori_N268_08.fna_assembly.RAST.CDS.1261 | -

Genes: Salmonella_bongori_N268_08.fna_assembly.RAST.CDS.59, Salmonella_bongori_N268_08.fna_assembly.RAST.CDS.572, Salmonella_bongori_N268_08.fna_assembly.RAST.CDS.4375, Salmonella_bongori_N268_08.fna_assembly.RAST.CDS.1261